A KEGG organism pathway
Organism: Chlamydia trachomatis L2b/Ams2 (Prokaryotes > Bacteria > Chlamydiota > Chlamydia)
Projected from a reference pathway through KEGG orthologs, so not all of it need apply to this organism.

## Genes
L2BAMS2_00781: 16S ribosomal RNA [K01977]
L2BAMS2_00794: 16S ribosomal RNA [K01977]
L2BAMS2_00782: 23S ribosomal RNA [K01980]
L2BAMS2_00795: 23S ribosomal RNA [K01980]
L2BAMS2_00783: 5S ribosomal RNA [K01985]
L2BAMS2_00796: 5S ribosomal RNA [K01985]
L2BAMS2_00099: 30S ribosomal protein S1 [K02945]
L2BAMS2_00717: 30S ribosomal protein S2 [K02967]
L2BAMS2_00548: 30S ribosomal protein S3 [K02982]
L2BAMS2_00656: 30S ribosomal protein S4 [K02986]
L2BAMS2_00538: 30S ribosomal protein S5 [K02988]
L2BAMS2_00850: 30S ribosomal protein S6 [K02990]
L2BAMS2_00456: 30S ribosomal protein S7 [K02992]
L2BAMS2_00541: 30S ribosomal protein S8 [K02994]
L2BAMS2_00128: 30S ribosomal protein S9 [K02996]
L2BAMS2_00454: 30S ribosomal protein S10 [K02946]
L2BAMS2_00534: 30S ribosomal protein S11 [K02948]
L2BAMS2_00457: 30S ribosomal protein S12 [K02950]
L2BAMS2_00535: 30S ribosomal protein S13 [K02952]
L2BAMS2_00835: 30S ribosomal protein S14 [K02954]
L2BAMS2_00897: 30S ribosomal protein S15 [K02956]
L2BAMS2_00028: 30S ribosomal protein S16 [K02959]
L2BAMS2_00545: 30S ribosomal protein S17 [K02961]
L2BAMS2_00851: 30S ribosomal protein S18 [K02963]
L2BAMS2_00550: 30S ribosomal protein S19 [K02965]
L2BAMS2_00647: 30S ribosomal protein S20 [K02968]
L2BAMS2_00353: 30S ribosomal protein S21 [K02970]
L2BAMS2_00323: 50S ribosomal protein L1 [K02863]
L2BAMS2_00551: 50S ribosomal protein L2 [K02886]
L2BAMS2_00554: 50S ribosomal protein L3 [K02906]
L2BAMS2_00553: 50S ribosomal protein L4 [K02926]
L2BAMS2_00542: 50S ribosomal protein L5 [K02931]
L2BAMS2_00540: 50S ribosomal protein L6 [K02933]
L2BAMS2_00852: 50S ribosomal protein L9 [K02939]
L2BAMS2_00322: 50S ribosomal protein L10 [K02864]
L2BAMS2_00324: 50S ribosomal protein L11 [K02867]
L2BAMS2_00321: 50S ribosomal protein L7/L12 [K02935]
L2BAMS2_00127: 50S ribosomal protein L13 [K02871]
L2BAMS2_00544: 50S ribosomal protein L14 [K02874]
L2BAMS2_00537: 50S ribosomal protein L15 [K02876]
L2BAMS2_00547: 50S ribosomal protein L16 [K02878]
L2BAMS2_00532: 50S ribosomal protein L17 [K02879]
L2BAMS2_00539: 50S ribosomal protein L18 [K02881]
L2BAMS2_00030: 50S ribosomal protein L19 [K02884]
L2BAMS2_00888: 50S ribosomal protein L20 [K02887]
L2BAMS2_00435: 50S ribosomal protein L21 [K02888]
L2BAMS2_00549: 50S ribosomal protein L22 [K02890]
L2BAMS2_00552: 50S ribosomal protein L23 [K02892]
L2BAMS2_00543: 50S ribosomal protein L24 [K02895]
L2BAMS2_00848: 50S ribosomal protein L25/general stress protein Ctc [K02897]
L2BAMS2_00434: 50S ribosomal protein L27 [K02899]
L2BAMS2_00087: 50S ribosomal protein L28 [K02902]
L2BAMS2_00546: 50S ribosomal protein L29 [K02904]
L2BAMS2_00024: 50S ribosomal protein L31 type
L2BAMS2_00861: 50S ribosomal protein L32 [K02911]
L2BAMS2_00154: 50S ribosomal protein L33 [K02913]
L2BAMS2_00887: 50S ribosomal protein L35 [K02916]
L2BAMS2_00834: 50S ribosomal protein L36 [K02919]

Name of this pathway: Ribosome - Chlamydia trachomatis L2b/Ams2
KEGG pathway ctla03010
Class: Genetic Information Processing > Translation
